pathway not found in Arabidopsis thaliana
Subsystem of AraGEM (desmondlun/MOST), a genome-scale metabolic model of Arabidopsis thaliana. It holds 19 reactions and 44 genes.

1. uridine 5'-monophosphate synthase / UMP synthase (PYRE-F) (UMPS), EC 2.4.2.10, 4.1.1.23
   5-FU + 5-Phospho-alpha-D-ribose 1-diphosphate => 5-Fluorouridine monophosphate + Pyrophosphate_c  (cytosol)
   Genes: AT3G54470

2. thymidine kinase, putative, EC 2.7.1.21
   5-Fluorodeoxyuridine + ATP_c => 5-Fluorodeoxyuridine monophosphate + ADP_c  (cytosol)
   Genes: TK1a or TK1b

3. phosphoribosyltransferase family protein, EC 2.4.2.8
   6-Mercaptopurin + 5-Phospho-alpha-D-ribose 1-diphosphate => 6-Thioinosine 5'-monophosphate + Pyrophosphate_c  (cytosol)
   Genes: HGPT

4. inosine-5'-monophosphate dehydrogenase, putative, EC 1.1.1.205
   6-Thioinosine 5'-monophosphate + NAD+ + H2O_c => 6-Thioxanthine 5'-monophosphate + NADH + H+_c  (cytosol)
   Genes: AT1G16350 or AT1G79470

5. GMP synthase (glutamine-hydrolyzing), putative / glutamine amidotransferase, putative, EC 6.3.5.2
   6-Thioxanthine 5'-monophosphate + ATP_c + L-Glutamine_c + H2O_c => 6-Thioguanosine monophosphate + AMP_c + Pyrophosphate_c + L-Glutamate_c  (cytosol)
   Genes: AT1G63660

6. ferulate-5-hydroxylase, EC 1.14.-.-, 1.14.13.-
   Ferulate + NADPH + H+_c + Oxygen_c => 5-Hydroxyferulate + NADP+ + H2O_c  (cytosol)
   Genes: CYP98A8 or CYP98A9 or CYP98A3 or AT3G24200 or DWF4 or BETA-OHASE 1 or FAH1 or CYP84A4 or BETA-OHASE 2

7. CDA1 (CYTIDINE DEAMINASE 1), EC 3.5.4.5
   5'-Deoxy-5-fluorocytidine + H2O_c => 5'-Deoxy-5-fluorouridine + NH3_c  (cytosol)
   Genes: CDA1

8. dihydropyrimidinase / DHPase / dihydropyrimidine amidohydrolase / hydantoinase (PYD2), EC 3.5.2.2
   5,6-Dihydro-5-fluorouracil + H2O_c => alpha-Fluoro-beta-ureidopropionic acid  (cytosol)
   Genes: PYD2

9. BETA-UP (BETA-UREIDOPROPIONASE); beta-ureidopropionase, EC 3.5.1.6
   alpha-Fluoro-beta-ureidopropionic acid + H2O_c => alpha-Fluoro-beta-alanine + CO2_c + NH3_c  (cytosol)
   Genes: BETA-UP

10. ATXDH1 (XANTHINE DEHYDROGENASE 1); xanthine dehydrogenase, EC 1.17.1.4, 1.17.3.2
   6-Mercaptopurin + 2 H2O_c + 2 Oxygen_c => 6-Thiourate + 2 H2O2  (cytosol)
   Genes: XDH1

11. inosine triphosphate pyrophosphatase, putative / HAM1 family protein, EC 3.6.1.19
   6-Mercaptopurine ribonucleoside triphosphate + H2O_c => 6-Thioinosine 5'-monophosphate + Pyrophosphate_c  (cytosol)
   Genes: AT4G13720

12. flavin-containing monooxygenase family protein / FMO family protein, EC 1.14.13.8
   Tamoxifen + Oxygen_c + NADPH + H+_c => Tamoxifen N-oxide + NADP+ + H2O_c  (cytosol)
   Genes: FMO

13. alcohol dehydrogenase, putative, EC 1.1.1.1, 1.1.1.1, 1.1.1.284
   Aldophosphamide + NADH + H+_c => Alcophosphamide + NAD+  (cytosol)
   Genes: AT1G22430 or AT1G22440 or AT1G32780 or AT1G64710 or ADH1 or AT5G42250 or HOT5

14. CAD4 (CINNAMYL ALCOHOL DEHYDROGENASE 4); cinnamyl-alcohol dehydrogenase, EC 1.1.1.195
   4-Hydroxycinnamyl aldehyde + NADPH + H+_c => 4-Coumaryl alcohol_c + NADP+  (cytosol)
   Genes: ATCAD4 or CAD5

15. phosphoribosyltransferase family protein, EC 2.4.2.8
   6-Methylmercaptopurine + 5-Phospho-alpha-D-ribose 1-diphosphate => 6-Methylthiopurine 5'-monophosphate ribonucleotide + Pyrophosphate_c  (cytosol)
   Genes: HGPT

16. phosphoribosyltransferase family protein, EC 2.4.2.8
   Thioguanine + 5-Phospho-alpha-D-ribose 1-diphosphate => 6-Thioguanosine monophosphate + Pyrophosphate_c  (cytosol)
   Genes: HGPT

17. ATGSTF7 (GLUTATHIONE S-TRANSFERASE 11); glutathione transferase, EC 2.5.1.18
   Aldophosphamide + Glutathione => 4-Glutathionyl cyclophosphamide + H2O_c  (cytosol)
   Genes: GSTF7 or GSTF5 or GSTF4 or AT1G65820 or GSTF3 or GSTU6 or GSTU4 or GSTU2 or GSTU1 or GSTF9 or GSTF8 or GSTF11 or GSTU27

18. alcohol dehydrogenase, putative, EC 1.1.1.1, 1.1.1.1, 1.1.1.284
   2-Phenyl-1,3-propanediol monocarbamate + NAD+ => 3-Carbamoyl-2-phenylpropionaldehyde + NADH + H+_c  (cytosol)
   Genes: AT1G22430 or AT1G22440 or AT1G32780 or AT1G64710 or ADH1 or AT5G42250 or HOT5

19. alcohol dehydrogenase, putative, EC 1.1.1.1, 1.1.1.1, 1.1.1.284
   4-Hydroxy-5-phenyltetrahydro-1,3-oxazin-2-one + NAD+ => 5-Phenyl-1,3-oxazinane-2,4-dione + NADH + H+_c  (cytosol)
   Genes: AT1G22430 or AT1G22440 or AT1G32780 or AT1G64710 or ADH1 or AT5G42250 or HOT5

Genes: CYP98A8, CYP98A9, CYP98A3, AT3G24200, DWF4, BETA-OHASE 1, FAH1, CYP84A4, BETA-OHASE 2, CDA1, PYD2, BETA-UP, AT3G54470, TK1a, TK1b, XDH1, HGPT, AT1G16350, AT1G79470, AT4G13720, AT1G63660, FMO, GSTF7, GSTF5, GSTF4, AT1G65820, GSTF3, GSTU6, GSTU4, GSTU2, GSTU1, GSTF9, GSTF8, GSTF11, GSTU27, AT1G22430, AT1G22440, AT1G32780, AT1G64710, ADH1, AT5G42250, HOT5, ATCAD4, CAD5